Fatty acid metabolism - Candidatus Mycalebacterium zealandia
KEGG pathway mzl01212
Organism: Candidatus Mycalebacterium zealandia (Prokaryotes > Bacteria > Thermodesulfobacteriota > Mycalebacterium)
Derived from the reference map by orthology, which does not show that the pathway is active here.
Only part of this genome's gene assignments is listed here.
Class: Pathway map

[Fatty acid biosynthesis, elongation (module M00083, complete in this genome)]
(1) Acetyl-[acyl-carrier protein] + Malonyl-[acyl-carrier protein] => Acetoacetyl-[acp]. Acetyl-[acyl-carrier protein] + Malonyl-[acyl-carrier protein] <=> Acetoacetyl-[acp] + CO2 + Acyl-carrier protein (R04355, EC 2.3.1.179). Catalysed by 3-oxoacyl-[acyl-carrier-protein] synthase II: fabF (GKS04_03545).
(2) Acetoacetyl-[acp] => (3R)-3-Hydroxybutanoyl-[acyl-carrier protein]. Reaction R04533.
(3) (3R)-3-Hydroxybutanoyl-[acyl-carrier protein] => But-2-enoyl-[acyl-carrier protein]. (3R)-3-Hydroxybutanoyl-[acyl-carrier protein] <=> But-2-enoyl-[acyl-carrier protein] + H2O (R04428, EC 4.2.1.59). Catalysed by 3-hydroxyacyl-[acyl-carrier-protein] dehydratase: fabZ (GKS04_04065).
(4) But-2-enoyl-[acyl-carrier protein] => Butyryl-[acp]. Reaction R04429 or R04430.
(5) Butyryl-[acp] + Malonyl-[acyl-carrier protein] => 3-Oxohexanoyl-[acp]. Butyryl-[acp] + Malonyl-[acyl-carrier protein] <=> 3-Oxohexanoyl-[acp] + CO2 + Acyl-carrier protein (R04952, EC 2.3.1.179). Catalysed by 3-oxoacyl-[acyl-carrier-protein] synthase II: fabF.
(6) 3-Oxohexanoyl-[acp] => (3R)-3-Hydroxyhexanoyl-[acyl-carrier protein]. Reaction R04953.
(7) (3R)-3-Hydroxyhexanoyl-[acyl-carrier protein] => trans-Hex-2-enoyl-[acp]. (3R)-3-Hydroxyhexanoyl-[acyl-carrier protein] <=> trans-Hex-2-enoyl-[acp] + H2O (R04954, EC 4.2.1.59). Catalysed by 3-hydroxyacyl-[acyl-carrier-protein] dehydratase: fabZ.
(8) trans-Hex-2-enoyl-[acp] => Hexanoyl-[acp]. Reaction R04955 or R04956.
(9) Hexanoyl-[acp] + Malonyl-[acyl-carrier protein] => 3-Oxooctanoyl-[acp]. Hexanoyl-[acp] + Malonyl-[acyl-carrier protein] <=> 3-Oxooctanoyl-[acp] + CO2 + Acyl-carrier protein (R04957, EC 2.3.1.179). Catalysed by 3-oxoacyl-[acyl-carrier-protein] synthase II: fabF.
(10) 3-Oxooctanoyl-[acp] => (3R)-3-Hydroxyoctanoyl-[acyl-carrier protein]. Reaction R04536.
(11) (3R)-3-Hydroxyoctanoyl-[acyl-carrier protein] => trans-Oct-2-enoyl-[acp]. (3R)-3-Hydroxyoctanoyl-[acyl-carrier protein] <=> trans-Oct-2-enoyl-[acp] + H2O (R04537, EC 4.2.1.59). Catalysed by 3-hydroxyacyl-[acyl-carrier-protein] dehydratase: fabZ.
(12) trans-Oct-2-enoyl-[acp] => Octanoyl-[acp]. Reaction R04958 or R04959.
(13) Octanoyl-[acp] + Malonyl-[acyl-carrier protein] => 3-Oxodecanoyl-[acp]. Octanoyl-[acp] + Malonyl-[acyl-carrier protein] <=> 3-Oxodecanoyl-[acp] + CO2 + Acyl-carrier protein (R04960, EC 2.3.1.179). Catalysed by 3-oxoacyl-[acyl-carrier-protein] synthase II: fabF.
(14) 3-Oxodecanoyl-[acp] => (3R)-3-Hydroxydecanoyl-[acyl-carrier protein]. Reaction R04534.
(15) (3R)-3-Hydroxydecanoyl-[acyl-carrier protein] => trans-Dec-2-enoyl-[acp]. (3R)-3-Hydroxydecanoyl-[acyl-carrier protein] <=> trans-Dec-2-enoyl-[acp] + H2O (R04535, EC 4.2.1.59). Catalysed by 3-hydroxyacyl-[acyl-carrier-protein] dehydratase: fabZ.
(16) trans-Dec-2-enoyl-[acp] => Decanoyl-[acp]. Reaction R04961 or R04962.
(17) Decanoyl-[acp] + Malonyl-[acyl-carrier protein] => 3-Oxododecanoyl-[acp]. Decanoyl-[acp] + Malonyl-[acyl-carrier protein] <=> 3-Oxododecanoyl-[acp] + CO2 + Acyl-carrier protein (R04963, EC 2.3.1.179). Catalysed by 3-oxoacyl-[acyl-carrier-protein] synthase II: fabF.
(18) 3-Oxododecanoyl-[acp] => (3R)-3-Hydroxydodecanoyl-[acyl-carrier protein]. Reaction R04964.
(19) (3R)-3-Hydroxydodecanoyl-[acyl-carrier protein] => trans-Dodec-2-enoyl-[acp]. (3R)-3-Hydroxydodecanoyl-[acyl-carrier protein] <=> trans-Dodec-2-enoyl-[acp] + H2O (R04965, EC 4.2.1.59). Catalysed by 3-hydroxyacyl-[acyl-carrier-protein] dehydratase: fabZ.
(20) trans-Dodec-2-enoyl-[acp] => Dodecanoyl-[acyl-carrier protein]. Reaction R04724 or R04725.
(21) Dodecanoyl-[acyl-carrier protein] + Malonyl-[acyl-carrier protein] => 3-Oxotetradecanoyl-[acp]. Dodecanoyl-[acyl-carrier protein] + Malonyl-[acyl-carrier protein] <=> 3-Oxotetradecanoyl-[acp] + CO2 + Acyl-carrier protein (R04726, EC 2.3.1.179). Catalysed by 3-oxoacyl-[acyl-carrier-protein] synthase II: fabF.
(22) 3-Oxotetradecanoyl-[acp] => (3R)-3-Hydroxytetradecanoyl-[acyl-carrier protein]. Reaction R04566.
(23) (3R)-3-Hydroxytetradecanoyl-[acyl-carrier protein] => trans-Tetradec-2-enoyl-[acp]. (3R)-3-Hydroxytetradecanoyl-[acyl-carrier protein] <=> trans-Tetradec-2-enoyl-[acp] + H2O (R04568, EC 4.2.1.59). Catalysed by 3-hydroxyacyl-[acyl-carrier-protein] dehydratase: fabZ.
(24) trans-Tetradec-2-enoyl-[acp] => Tetradecanoyl-[acp]. Reaction R04966 or R04967.
(25) Tetradecanoyl-[acp] + Malonyl-[acyl-carrier protein] => 3-Oxohexadecanoyl-[acp]. Tetradecanoyl-[acp] + Malonyl-[acyl-carrier protein] <=> 3-Oxohexadecanoyl-[acp] + CO2 + Acyl-carrier protein (R04968, EC 2.3.1.179). Catalysed by 3-oxoacyl-[acyl-carrier-protein] synthase II: fabF.
(26) 3-Oxohexadecanoyl-[acp] => (3R)-3-Hydroxypalmitoyl-[acyl-carrier protein]. Reaction R04543.
(27) (3R)-3-Hydroxypalmitoyl-[acyl-carrier protein] => trans-Hexadec-2-enoyl-[acp]. (3R)-3-Hydroxypalmitoyl-[acyl-carrier protein] <=> trans-Hexadec-2-enoyl-[acp] + H2O (R04544, EC 4.2.1.59). Catalysed by 3-hydroxyacyl-[acyl-carrier-protein] dehydratase: fabZ.
(28) trans-Hexadec-2-enoyl-[acp] => Hexadecanoyl-[acp]. Reaction R04969 or R04970.

[Fatty acid biosynthesis, initiation (module M00082, partly present)]
(1) Acetyl-CoA => Malonyl-CoA. Reaction R00742.
(2) Malonyl-CoA => Malonyl-[acyl-carrier protein]. Malonyl-CoA + Acyl-carrier protein <=> CoA + Malonyl-[acyl-carrier protein] (R01626, EC 2.3.1.39). Catalysed by [acyl-carrier-protein] S-malonyltransferase: fabD (GKS04_03560).
(3) From the substrate of step 1: Acetyl-CoA => Acetyl-[acyl-carrier protein]. Reaction R01624.
(4) Acetyl-[acyl-carrier protein] + Malonyl-[acyl-carrier protein] => Acetoacetyl-[acp]. Reaction R04355 (fabF), as in step 1 of module M00083.
* Alternative to steps 3-4: Acetyl-CoA + Malonyl-[acyl-carrier protein] => Acetoacetyl-[acp]. Acetyl-CoA + Malonyl-[acyl-carrier protein] <=> Acetoacetyl-[acp] + CoA + CO2 (R10707, EC 2.3.1.180). Catalysed by 3-oxoacyl-[acyl-carrier-protein] synthase III: fabH (GKS04_00795).

[Further reactions]
* Hexadecanoyl-[acp] => 3-Oxostearoyl-[acp]. Hexadecanoyl-[acp] + Malonyl-[acyl-carrier protein] <=> 3-Oxostearoyl-[acp] + Acyl-carrier protein + CO2 (R07762, EC 2.3.1.179). Catalysed by 3-oxoacyl-[acyl-carrier-protein] synthase II: fabF.
* (3R)-3-Hydroxyoctadecanoyl-[acyl-carrier protein] => (2E)-Octadecenoyl-[acp]. (3R)-3-Hydroxyoctadecanoyl-[acyl-carrier protein] <=> (2E)-Octadecenoyl-[acp] + H2O (R07764, EC 2.3.1.-, 4.2.1.-). Catalysed by 3-hydroxyacyl-[acyl-carrier-protein] dehydratase: fabZ.
* Malonate => Malonyl-CoA. ATP + Malonate + CoA <=> AMP + Diphosphate + Malonyl-CoA (R12300, EC 6.2.1.76, 6.2.1.-). Catalysed by malonyl-CoA/methylmalonyl-CoA synthetase: GKS04_01745.

[Modules complete in this genome]
* Fatty acid biosynthesis, elongation (M00083)
